A KEGG organism pathway
Organism: Sporosarcina sp. P37 (Prokaryotes > Bacteria > Bacilli > Sporosarcina)
Derived from the reference map by orthology, which does not show that the pathway is active here.

Reaction sequence 1 (genes listed for only part of it)
1. L-Aspartate => 4-Phospho-L-aspartate. ATP + L-Aspartate <=> ADP + 4-Phospho-L-aspartate (R00480, EC 2.7.2.4). Catalysed by aspartate kinase: SporoP37_14050, SporoP37_09705.
2. 4-Phospho-L-aspartate => L-Aspartate 4-semialdehyde. L-Aspartate 4-semialdehyde + Orthophosphate + NADP+ <=> 4-Phospho-L-aspartate + NADPH + H+ (R02291, EC 1.2.1.11). Catalysed by aspartate-semialdehyde dehydrogenase: SporoP37_14865.
3. L-Aspartate 4-semialdehyde <=> L-Homoserine. L-Homoserine + NAD+ <=> L-Aspartate 4-semialdehyde + NADH + H+ (R01773, EC 1.1.1.3). Catalysed by homoserine dehydrogenase: SporoP37_09710. Alternatively: L-Homoserine + NADP+ <=> L-Aspartate 4-semialdehyde + NADPH + H+ (R01775, EC 1.1.1.3). Catalysed by homoserine dehydrogenase: SporoP37_09710.
4. L-Homoserine <=> O-Succinyl-L-homoserine. Succinyl-CoA + L-Homoserine <=> CoA + O-Succinyl-L-homoserine (R01777, EC 2.3.1.46). Catalysed by homoserine O-succinyltransferase/O-acetyltransferase: SporoP37_03650.
5. O-Succinyl-L-homoserine => L-Cystathionine. O-Succinyl-L-homoserine + L-Cysteine <=> L-Cystathionine + Succinate (R03260, EC 2.5.1.48). Catalysed by cystathionine gamma-synthase: SporoP37_06620.
6. From the product of step 3: L-Homoserine => O-Phospho-L-homoserine. ATP + L-Homoserine <=> ADP + O-Phospho-L-homoserine (R01771, EC 2.7.1.39). Catalysed by homoserine kinase: SporoP37_09720.
7. O-Phospho-L-homoserine => L-Cystathionine. Reaction R13363. No gene is listed for this step.
8. L-Cystathionine => L-Homocysteine. L-Cystathionine + H2O <=> L-Homocysteine + Ammonia + Pyruvate (R01286, EC 4.4.1.13). Catalysed by cysteine-S-conjugate beta-lyase: SporoP37_07860.
9. L-Homocysteine => L-Methionine. 5-Methyltetrahydrofolate + L-Homocysteine <=> Tetrahydrofolate + L-Methionine (R00946, EC 2.1.1.13). Catalysed by 5-methyltetrahydrofolate--homocysteine methyltransferase: SporoP37_08520; methionine synthase / methylenetetrahydrofolate reductase (NADH): SporoP37_08515. Alternatively: 5-Methyltetrahydropteroyltri-L-glutamate + L-Homocysteine <=> Tetrahydropteroyltri-L-glutamate + L-Methionine (R04405, EC 2.1.1.14). Catalysed by 5-methyltetrahydropteroyltriglutamate--homocysteine methyltransferase: SporoP37_03820.

Reaction sequence 2
1. L-Serine <=> O-Acetyl-L-serine. L-Serine + Acetyl-CoA <=> O-Acetyl-L-serine + CoA (R00586, EC 2.3.1.30). Catalysed by serine O-acetyltransferase: SporoP37_08450.
2. O-Acetyl-L-serine + Hydrogen sulfide => L-Cysteine. O-Acetyl-L-serine + Hydrogen sulfide <=> L-Cysteine + Acetate (R00897, EC 2.5.1.47). Catalysed by cysteine synthase: SporoP37_03345, SporoP37_10100.

Reaction sequence 3 (genes listed for only part of it)
1. L-Methionine => S-Adenosyl-L-methionine. Orthophosphate + Diphosphate + S-Adenosyl-L-methionine <=> ATP + L-Methionine + H2O (R00177, EC 2.5.1.6). Catalysed by S-adenosylmethionine synthetase: SporoP37_04120.
2. S-Adenosyl-L-methionine => S-Adenosyl-L-homocysteine. Reaction R10404. No gene is listed for this step.
3. S-Adenosyl-L-homocysteine => S-Ribosyl-L-homocysteine. S-Adenosyl-L-homocysteine + H2O <=> S-Ribosyl-L-homocysteine + Adenine (R00194, EC 3.2.2.9). Catalysed by adenosylhomocysteine nucleosidase: SporoP37_09450, SporoP37_16210.
4. S-Ribosyl-L-homocysteine => L-Homocysteine. S-Ribosyl-L-homocysteine <=> (S)-4,5-Dihydroxypentane-2,3-dione + L-Homocysteine (R01291, EC 4.4.1.21). Catalysed by S-ribosylhomocysteine lyase: SporoP37_09740.
5. L-Homocysteine => L-Cystathionine. Reaction R10305. No gene is listed for this step.
6. L-Cystathionine <=> L-Cysteine. Reaction R01001. No gene is listed for this step.

Further reactions
- S-Adenosyl-L-methionine => S-Adenosylmethioninamine. S-Adenosyl-L-methionine + H+ <=> S-Adenosylmethioninamine + CO2 (R00178, EC 4.1.1.50). Catalysed by S-adenosylmethionine decarboxylase: SporoP37_06040.
- S-Adenosylmethioninamine => 5'-Methylthioadenosine. S-Adenosylmethioninamine + Putrescine <=> 5'-Methylthioadenosine + Spermidine (R01920, EC 2.5.1.16). Catalysed by spermidine synthase: SporoP37_06050.
- 5'-Methylthioadenosine => 5-Methylthio-D-ribose. 5'-Methylthioadenosine + H2O <=> Adenine + 5-Methylthio-D-ribose (R01401, EC 3.2.2.9). Catalysed by adenosylhomocysteine nucleosidase: SporoP37_09450, SporoP37_16210.
- 5'-Methylthioadenosine => S-Methyl-5-thio-D-ribose 1-phosphate. 5'-Methylthioadenosine + Orthophosphate <=> Adenine + S-Methyl-5-thio-D-ribose 1-phosphate (R01402, EC 2.4.2.28). Catalysed by purine-nucleoside/S-methyl-5'-thioadenosine phosphorylase / adenosine deaminase: SporoP37_09200.
- 4-Methylthio-2-oxobutanoic acid <=> L-Methionine. L-Glutamine + 4-Methylthio-2-oxobutanoic acid <=> 2-Oxoglutaramate + L-Methionine (R12507, EC 2.6.1.117). Catalysed by L-glutamine---4-(methylsulfanyl)-2-oxobutanoate aminotransferase: SporoP37_07120.
- L-Methionine => Methanethiol. L-Methionine + H2O <=> Methanethiol + Ammonia + 2-Oxobutanoate (R00654, EC 4.4.1.11). Catalysed by methionine-gamma-lyase: SporoP37_03095.
- Methanethiol => L-Methionine. O-Acetyl-L-homoserine + Methanethiol <=> L-Methionine + Acetate (R00651, EC 2.5.1.49). Catalysed by O-acetylhomoserine (thiol)-lyase: SporoP37_10665.
- L-Homoserine => O-Acetyl-L-homoserine. Acetyl-CoA + L-Homoserine <=> CoA + O-Acetyl-L-homoserine (R01776, EC 2.3.1.31). Catalysed by homoserine O-succinyltransferase/O-acetyltransferase: SporoP37_03650.
- O-Acetyl-L-homoserine => L-Homocysteine. O-Acetyl-L-homoserine + Hydrogen sulfide <=> L-Homocysteine + Acetate (R01287, EC 2.5.1.49). Catalysed by O-acetylhomoserine (thiol)-lyase: SporoP37_10665.
- O-Acetyl-L-homoserine => L-Homocysteine. O-Acetyl-L-homoserine + Thiosulfate + Thioredoxin + H+ <=> L-Homocysteine + Sulfite + Thioredoxin disulfide + Acetate (R02026). Catalysed by cystathionine gamma-synthase: SporoP37_06620; O-acetylhomoserine (thiol)-lyase: SporoP37_10665.
- O-Acetyl-L-homoserine => L-Cystathionine. O-Acetyl-L-homoserine + L-Cysteine <=> L-Cystathionine + Acetate (R03217, EC 2.5.1.48). Catalysed by cystathionine gamma-synthase: SporoP37_06620.
- O-Succinyl-L-homoserine => 2-Oxobutanoate. O-Succinyl-L-homoserine + H2O <=> 2-Oxobutanoate + Succinate + Ammonia (R00999, EC 2.5.1.48). Catalysed by cystathionine gamma-synthase: SporoP37_06620.
- 2-Oxobutanoate <=> (S)-2-Aminobutanoate. (S)-2-Aminobutanoate + 2-Oxoglutarate <=> 2-Oxobutanoate + L-Glutamate (R10991, EC 2.6.1.42). Catalysed by branched-chain amino acid aminotransferase: SporoP37_16125, SporoP37_15160.
- (S)-2-Aminobutanoate => gamma-L-Glutamyl-L-2-aminobutyrate. ATP + L-Glutamate + (S)-2-Aminobutanoate <=> ADP + Orthophosphate + gamma-L-Glutamyl-L-2-aminobutyrate (R10993, EC 6.3.2.2). Catalysed by glutamate---cysteine ligase: SporoP37_09440.
- O-Succinyl-L-homoserine => L-Homocysteine. O-Succinyl-L-homoserine + Hydrogen sulfide <=> L-Homocysteine + Succinate (R01288, EC 2.5.1.48). Catalysed by cystathionine gamma-synthase: SporoP37_06620.
- L-Cysteine <=> Pyruvate. L-Cysteine + H2O <=> Hydrogen sulfide + Pyruvate + Ammonia (R00782, EC 4.4.1.13). Catalysed by cysteine-S-conjugate beta-lyase: SporoP37_07860.
- 3-Sulfino-L-alanine => 3-Sulfinylpyruvate. 3-Sulfino-L-alanine + 2-Oxoglutarate <=> 3-Sulfinylpyruvate + L-Glutamate (R02619, EC 2.6.1.1). Catalysed by aspartate aminotransferase: SporoP37_15590.
- Mercaptopyruvate => Pyruvate. Mercaptopyruvate + Thioredoxin <=> Hydrogen sulfide + Pyruvate + Thioredoxin disulfide (R03105, EC 2.8.1.2). Catalysed by thiosulfate/3-mercaptopyruvate sulfurtransferase: SporoP37_16060.
- L-Cysteine <=> Mercaptopyruvate. L-Cysteine + 2-Oxoglutarate <=> Mercaptopyruvate + Glutamate (R00896, EC 2.6.1.1). Catalysed by aspartate aminotransferase: SporoP37_15590.
- L-Cysteate <=> 3-Sulfopyruvate. L-Cysteate + 2-Oxoglutarate <=> 3-Sulfopyruvate + L-Glutamate (R02433, EC 2.6.1.1). Catalysed by aspartate aminotransferase: SporoP37_15590.
- D-Cysteine => Pyruvate. D-Cysteine + H2O <=> Hydrogen sulfide + Ammonia + Pyruvate (R01874, EC 4.4.1.15). Catalysed by D-cysteine desulfhydrase: SporoP37_10410.
- L-Cystine => Thiocysteine. L-Cystine + H2O <=> Pyruvate + Ammonia + Thiocysteine (R02408, EC 4.4.1.13). Catalysed by cysteine-S-conjugate beta-lyase: SporoP37_07860.
- L-Serine => Dehydroalanine. L-Serine <=> Dehydroalanine + H2O (R00590, EC 4.3.1.17). Catalysed by L-serine dehydratase: SporoP37_07100.
- O-Phospho-L-serine <=> 3-Phosphonooxypyruvate. O-Phospho-L-serine + 2-Oxoglutarate <=> 3-Phosphonooxypyruvate + L-Glutamate (R04173, EC 2.6.1.52). Catalysed by phosphoserine aminotransferase: SporoP37_15075.
- 3-Phosphonooxypyruvate <=> 3-Phospho-D-glycerate. 3-Phospho-D-glycerate + NAD+ <=> 3-Phosphonooxypyruvate + NADH + H+ (R01513, EC 1.1.1.95). Catalysed by D-3-phosphoglycerate dehydrogenase / 2-oxoglutarate reductase: SporoP37_03665.
- O-Phospho-L-serine => L-Cysteine. O-Phospho-L-serine + Hydrogen sulfide <=> L-Cysteine + Orthophosphate (R07274, EC 2.5.1.47). Catalysed by cysteine synthase: SporoP37_03345, SporoP37_10100.
- L-Methionine S-oxide => L-Methionine. L-Methionine + Thioredoxin disulfide + H2O <=> L-Methionine S-oxide + Thioredoxin (R02025, EC 1.8.4.14). Catalysed by L-methionine (R)-S-oxide reductase: SporoP37_09000.
- (2R)-3-Sulfolactate <=> 3-Sulfopyruvate. (2R)-3-Sulfolactate + NAD+ <=> 3-Sulfopyruvate + NADH + H+ (R07136, EC 1.1.1.37). Catalysed by malate dehydrogenase: SporoP37_02915, SporoP37_08885.

The pathway described above: Cysteine and methionine metabolism - Sporosarcina sp. P37
KEGG pathway spop00270
Class: Metabolism > Amino acid metabolism

Modules complete in this genome
- Cysteine biosynthesis, serine => cysteine (M00021)
- Methionine biosynthesis, aspartate => homoserine => methionine (M00017)
